A KEGG organism pathway
Organism: Enterococcus faecium Aus0085 (Prokaryotes > Bacteria > Bacilli > Enterococcus)
Derived from the reference map by orthology, which does not show that the pathway is active here.

Reaction sequence 1
1. ADP => dADP. dADP + Thioredoxin disulfide + H2O <=> Thioredoxin + ADP (R02017, EC 1.17.4.1). Catalysed by ribonucleoside-diphosphate reductase alpha chain: EFAU085_02521; ribonucleoside-diphosphate reductase beta chain: EFAU085_02522.
2. dADP <=> dATP. ATP + dADP <=> ADP + dATP (R01137, EC 2.7.4.6). Catalysed by nucleoside-diphosphate kinase: EFAU085_00564.
3. New starting compound: GDP => dGDP. dGDP + Thioredoxin disulfide + H2O <=> GDP + Thioredoxin (R02019, EC 1.17.4.1). Catalysed by ribonucleoside-diphosphate reductase alpha chain: EFAU085_02521; ribonucleoside-diphosphate reductase beta chain: EFAU085_02522.
4. dGDP <=> dGTP. ATP + dGDP <=> ADP + dGTP (R01857, EC 2.7.4.6). Catalysed by nucleoside-diphosphate kinase: EFAU085_00564.
5. New starting compound: CDP => dCDP. dCDP + Thioredoxin disulfide + H2O <=> Thioredoxin + CDP (R02024, EC 1.17.4.1). Catalysed by ribonucleoside-diphosphate reductase alpha chain: EFAU085_02521; ribonucleoside-diphosphate reductase beta chain: EFAU085_02522.
6. dCDP <=> dCTP. ATP + dCDP <=> ADP + dCTP (R02326, EC 2.7.4.6). Catalysed by nucleoside-diphosphate kinase: EFAU085_00564.
7. New starting compound: UDP <=> dUDP. dUDP + Thioredoxin disulfide + H2O <=> Thioredoxin + UDP (R02018, EC 1.17.4.1). Catalysed by ribonucleoside-diphosphate reductase alpha chain: EFAU085_02521; ribonucleoside-diphosphate reductase beta chain: EFAU085_02522.
8. dUDP <=> dUTP. ATP + dUDP <=> ADP + dUTP (R02331, EC 2.7.4.6). Catalysed by nucleoside-diphosphate kinase: EFAU085_00564.

Reaction sequence 2
1. UDP <=> dUDP. Reaction R02018 (EFAU085_02521, EFAU085_02522), as in step 7 of reaction sequence 1.
2. dUDP <=> dUTP. Reaction R02331 (EFAU085_00564), as in step 8 of reaction sequence 1.
3. dUTP => dUMP. dUTP + H2O <=> dUMP + Diphosphate (R02100, EC 3.6.1.23). Catalysed by dUTP diphosphatase: EFAU085_02746.
4. dUMP => dTMP. dUMP + 5,10-Methylenetetrahydrofolate <=> Dihydrofolate + dTMP (R02101, EC 2.1.1.45). Catalysed by thymidylate synthase: thyA (EFAU085_01147).
5. dTMP => dTDP. ATP + dTMP <=> ADP + dTDP (R02094, EC 2.7.4.9). Catalysed by dTMP kinase: tmk (EFAU085_00661).
6. dTDP <=> dTTP. ATP + dTDP <=> ADP + dTTP (R02093, EC 2.7.4.6). Catalysed by nucleoside-diphosphate kinase: EFAU085_00564.

Reaction sequence 3
1. IMP => Xanthosine 5'-phosphate. IMP + NAD+ + H2O <=> Xanthosine 5'-phosphate + NADH + H+ (R01130, EC 1.1.1.205). Catalysed by IMP dehydrogenase: guaB (EFAU085_02913).
2. Xanthosine 5'-phosphate => GMP. ATP + Xanthosine 5'-phosphate + Ammonia <=> AMP + Diphosphate + GMP (R01230, EC 6.3.5.2). Catalysed by GMP synthase (glutamine-hydrolysing): EFAU085_00036. Alternatively: ATP + Xanthosine 5'-phosphate + L-Glutamine + H2O <=> AMP + Diphosphate + GMP + L-Glutamate (R01231, EC 6.3.5.2). Catalysed by GMP synthase (glutamine-hydrolysing): EFAU085_00036.
3. GMP <=> GDP. ATP + GMP <=> ADP + GDP (R00332, EC 2.7.4.8). Catalysed by guanylate kinase: EFAU085_01446, gmk (EFAU085_02710).
4. GDP <=> GTP. ATP + GDP <=> ADP + GTP (R00330, EC 2.7.4.6). Catalysed by nucleoside-diphosphate kinase: EFAU085_00564.

Reaction sequence 4
1. UMP <=> UDP. ATP + UMP <=> ADP + UDP (R00158, EC 2.7.4.22). Catalysed by uridylate kinase: pyrH (EFAU085_01751).
2. UDP <=> UTP. ATP + UDP <=> ADP + UTP (R00156, EC 2.7.4.6). Catalysed by nucleoside-diphosphate kinase: EFAU085_00564.
3. UTP => CTP. ATP + UTP + Ammonia <=> ADP + Orthophosphate + CTP (R00571, EC 6.3.4.2). Catalysed by CTP synthase: pyrG (EFAU085_00642). Alternatively: ATP + UTP + L-Glutamine + H2O <=> ADP + Orthophosphate + CTP + L-Glutamate (R00573, EC 6.3.4.2). Catalysed by CTP synthase: pyrG.
4. CTP <=> CDP. ATP + CDP <=> ADP + CTP (R00570, EC 2.7.4.6). Catalysed by nucleoside-diphosphate kinase: EFAU085_00564.

Reaction sequence 5
1. IMP => N6-(1,2-Dicarboxyethyl)-AMP. GTP + IMP + L-Aspartate <=> GDP + Orthophosphate + N6-(1,2-Dicarboxyethyl)-AMP (R01135, EC 6.3.4.4). Catalysed by adenylosuccinate synthase: EFAU085_00014.
2. N6-(1,2-Dicarboxyethyl)-AMP => AMP. N6-(1,2-Dicarboxyethyl)-AMP <=> Fumarate + AMP (R01083, EC 4.3.2.2). Catalysed by adenylosuccinate lyase: purB (EFAU085_01231).
3. AMP <=> ADP. ATP + AMP <=> 2 ADP (R00127, EC 2.7.4.3). Catalysed by adenylate kinase: adk (EFAU085_00079).
4. ADP <=> ATP. ATP + NDP <=> ADP + Nucleoside triphosphate (R00331, EC 2.7.4.6). Catalysed by nucleoside-diphosphate kinase: EFAU085_00564.

Further reactions
* Inosine <=> Hypoxanthine. Inosine + Orthophosphate <=> Hypoxanthine + alpha-D-Ribose 1-phosphate (R01863, EC 2.4.2.1). Catalysed by purine-nucleoside phosphorylase: EFAU085_00048; purine-nucleoside phosphorylase: EFAU085_00049.
* Guanosine <=> Guanine. Guanosine + Orthophosphate <=> Guanine + alpha-D-Ribose 1-phosphate (R02147, EC 2.4.2.1). Catalysed by purine-nucleoside phosphorylase: EFAU085_00048; purine-nucleoside phosphorylase: EFAU085_00049.
* Adenine <=> AMP. AMP + Diphosphate <=> Adenine + 5-Phospho-alpha-D-ribose 1-diphosphate (R00190, EC 2.4.2.7). Catalysed by adenine phosphoribosyltransferase: apt (EFAU085_01332).
* Adenine => Hypoxanthine. Adenine + H2O <=> Hypoxanthine + Ammonia (R01244, EC 3.5.4.2). Catalysed by adenine deaminase: EFAU085_02599.
* Hypoxanthine => IMP. IMP + Diphosphate <=> Hypoxanthine + 5-Phospho-alpha-D-ribose 1-diphosphate (R01132, EC 2.4.2.8). Catalysed by hypoxanthine phosphoribosyltransferase: hpt (EFAU085_02684).
* GMP => IMP. IMP + Ammonia + NADP+ <=> GMP + NADPH + H+ (R01134, EC 1.7.1.7). Catalysed by GMP reductase: guaC (EFAU085_01250).
* Deoxyguanosine <=> Guanine. Deoxyguanosine + Orthophosphate <=> Guanine + 2-Deoxy-D-ribose 1-phosphate (R01969, EC 2.4.2.1). Catalysed by purine-nucleoside phosphorylase: EFAU085_00048; purine-nucleoside phosphorylase: EFAU085_00049.
* Guanine => GMP. GMP + Diphosphate <=> Guanine + 5-Phospho-alpha-D-ribose 1-diphosphate (R01229, EC 2.4.2.22, 2.4.2.8). Catalysed by hypoxanthine phosphoribosyltransferase: hpt; xanthine phosphoribosyltransferase: xpt (EFAU085_01227).
* dGMP <=> dGDP. ATP + dGMP <=> ADP + dGDP (R02090, EC 2.7.4.8). Catalysed by guanylate kinase: EFAU085_01446, gmk.
* Uracil => UMP. UMP + Diphosphate <=> Uracil + 5-Phospho-alpha-D-ribose 1-diphosphate (R00966, EC 2.4.2.9). Catalysed by uracil phosphoribosyltransferase: upp (EFAU085_02361); pyrimidine operon attenuation protein / uracil phosphoribosyltransferase: pyrR (EFAU085_01375).
* Uridine => UMP. ATP + Uridine <=> ADP + UMP (R00964, EC 2.7.1.48). Catalysed by uridine kinase: udk (EFAU085_00167).
* Uridine => UMP. GTP + Uridine <=> GDP + UMP (R00968, EC 2.7.1.48). Catalysed by uridine kinase: udk.
* Uridine <=> Uracil. Uridine + Orthophosphate <=> Uracil + alpha-D-Ribose 1-phosphate (R01876, EC 2.4.2.2). Catalysed by pyrimidine-nucleoside phosphorylase: EFAU085_00040.
* Cytidine => CMP. ATP + Cytidine <=> ADP + CMP (R00513, EC 2.7.1.48). Catalysed by uridine kinase: udk.
* CMP <=> CDP. ATP + CMP <=> ADP + CDP (R00512, EC 2.7.4.25). Catalysed by CMP/dCMP kinase: cmk (EFAU085_01130).
* Cytidine => CMP. GTP + Cytidine <=> GDP + CMP (R00517, EC 2.7.1.48). Catalysed by uridine kinase: udk.
* Cytidine => Uridine. Cytidine + H2O <=> Uridine + Ammonia (R01878, EC 3.5.4.5). Catalysed by cytidine deaminase: EFAU085_00042.
* Cytidine <=> Cytosine. Cytidine + Orthophosphate <=> Cytosine + alpha-D-Ribose 1-phosphate (R02296, EC 2.4.2.2). Catalysed by pyrimidine-nucleoside phosphorylase: EFAU085_00040.
* dCMP => dUMP. dCMP + H2O <=> dUMP + Ammonia (R01663, EC 3.5.4.12). Catalysed by dCMP deaminase: EFAU085_01272.
* dUMP => dUDP. ATP + dUMP <=> ADP + dUDP (R02098, EC 2.7.4.9). Catalysed by dTMP kinase: tmk.
* Deoxyuridine => dUMP. ATP + Deoxyuridine <=> ADP + dUMP (R02099, EC 2.7.1.21). Catalysed by thymidine kinase: tdk (EFAU085_02368).
* dCMP <=> dCDP. ATP + dCMP <=> ADP + dCDP (R01665, EC 2.7.4.25). Catalysed by CMP/dCMP kinase: cmk.
* Deoxycytidine => Deoxyuridine. Deoxycytidine + H2O <=> Deoxyuridine + Ammonia (R02485, EC 3.5.4.5). Catalysed by cytidine deaminase: EFAU085_00042.
* Thymidine => dTMP. ATP + Thymidine <=> ADP + dTMP (R01567, EC 2.7.1.21). Catalysed by thymidine kinase: tdk.
* Thymidine <=> Thymine. Thymidine + Orthophosphate <=> Thymine + 2-Deoxy-D-ribose 1-phosphate (R01570, EC 2.4.2.2). Catalysed by pyrimidine-nucleoside phosphorylase: EFAU085_00040.
* dTTP => dTMP. dTTP + H2O <=> dTMP + Diphosphate (R11323, EC 3.6.1.-). Catalysed by nucleoside triphosphate pyrophosphatase: EFAU085_00137.
* Adenosine <=> Adenine. Adenosine + Orthophosphate <=> Adenine + alpha-D-Ribose 1-phosphate (R01561, EC 2.4.2.1). Catalysed by purine-nucleoside phosphorylase: EFAU085_00048; purine-nucleoside phosphorylase: EFAU085_00049.
* Xanthine => Xanthosine 5'-phosphate. Xanthosine 5'-phosphate + Diphosphate <=> Xanthine + 5-Phospho-alpha-D-ribose 1-diphosphate (R02142, EC 2.4.2.22, 2.4.2.8). Catalysed by hypoxanthine phosphoribosyltransferase: hpt; xanthine phosphoribosyltransferase: xpt.
* Xanthosine <=> Xanthine. Xanthosine + Orthophosphate <=> Xanthine + alpha-D-Ribose 1-phosphate (R02297, EC 2.4.2.1). Catalysed by purine-nucleoside phosphorylase: EFAU085_00048; purine-nucleoside phosphorylase: EFAU085_00049.
* ATP => dATP. ATP + Formate <=> dATP + CO2 + H2O (R11634, EC 1.1.98.6). Catalysed by ribonucleoside-triphosphate reductase (formate): EFAU085_00669.
* GTP => dGTP. GTP + Formate <=> dGTP + CO2 + H2O (R11633, EC 1.1.98.6). Catalysed by ribonucleoside-triphosphate reductase (formate): EFAU085_00669.
* UTP => UMP. UTP + H2O <=> UMP + Diphosphate (R00662, EC 3.6.1.-). Catalysed by nucleoside triphosphate pyrophosphatase: EFAU085_00137.
* UTP => dUTP. UTP + Formate <=> dUTP + CO2 + H2O (R11635, EC 1.1.98.6). Catalysed by ribonucleoside-triphosphate reductase (formate): EFAU085_00669.
* CTP => CMP. CTP + H2O <=> CMP + Diphosphate (R00515, EC 3.6.1.-). Catalysed by nucleoside triphosphate pyrophosphatase: EFAU085_00137.
* CTP => dCTP. CTP + Formate <=> dCTP + CO2 + H2O (R11636, EC 1.1.98.6). Catalysed by ribonucleoside-triphosphate reductase (formate): EFAU085_00669.
* dIDP <=> dITP. ATP + dIDP <=> ADP + dITP (R03530, EC 2.7.4.6). Catalysed by nucleoside-diphosphate kinase: EFAU085_00564.
* Deoxyinosine <=> Hypoxanthine. Deoxyinosine + Orthophosphate <=> Hypoxanthine + 2-Deoxy-D-ribose 1-phosphate (R02748, EC 2.4.2.1). Catalysed by purine-nucleoside phosphorylase: EFAU085_00048; purine-nucleoside phosphorylase: EFAU085_00049.
* IDP <=> ITP. ATP + IDP <=> ADP + ITP (R00722, EC 2.7.4.6). Catalysed by nucleoside-diphosphate kinase: EFAU085_00564.
* dAMP <=> dADP. ATP + dAMP <=> ADP + dADP (R01547, EC 2.7.4.3). Catalysed by adenylate kinase: adk.
* Deoxyadenosine <=> Adenine. Deoxyadenosine + Orthophosphate <=> Adenine + 2-Deoxy-D-ribose 1-phosphate (R02557, EC 2.4.2.1). Catalysed by purine-nucleoside phosphorylase: EFAU085_00048; purine-nucleoside phosphorylase: EFAU085_00049.

This pathway is Nucleotide metabolism - Enterococcus faecium Aus0085.
KEGG pathway efau01232
Class: Pathway map

Modules complete in this genome
* Adenine ribonucleotide biosynthesis, IMP => ADP,ATP (M00049)
* Guanine ribonucleotide biosynthesis, IMP => GDP,GTP (M00050)
* Pyrimidine ribonucleotide biosynthesis, UMP => UDP/UTP,CDP/CTP (M00052)
* Deoxyribonucleotide biosynthesis, ADP/GDP/CDP/UDP => dATP/dGTP/dCTP/dUTP (M00053)
* Pyrimidine deoxyribonucleotide biosynthesis, UDP => dTTP (M00938)
